A KEGG organism pathway
Organism: Thermothelomyces thermophilus (Eukaryotes > Fungi > Ascomycetes > Sordariomycetes) (part 3 of 9)
Genes are placed on KEGG's reference pathway by orthology. The organism may not use every step.

Reaction sequence 23:
6. Thiamin monophosphate <=> Thiamine. Thiamin monophosphate + H2O <=> Thiamine + Orthophosphate (R02135, EC 3.1.3.1, 3.1.3.2). Catalysed by alkaline phosphatase: MYCTH_2304549; acid phosphatase: MYCTH_2303799, MYCTH_72932; low molecular weight phosphotyrosine protein phosphatase: MYCTH_2302901.
7. Thiamine <=> Thiamin diphosphate. ATP + Thiamine <=> AMP + Thiamin diphosphate (R00619, EC 2.7.6.2). Catalysed by thiamine pyrophosphokinase: MYCTH_2305592.

Reaction sequence 24:
1. IMP <=> Xanthosine 5'-phosphate. IMP + NAD+ + H2O <=> Xanthosine 5'-phosphate + NADH + H+ (R01130, EC 1.1.1.205). Catalysed by IMP dehydrogenase: MYCTH_2296210.
2. Xanthosine 5'-phosphate <=> GMP. ATP + Xanthosine 5'-phosphate + Ammonia <=> AMP + Diphosphate + GMP (R01230, EC 6.3.5.2). Catalysed by GMP synthase (glutamine-hydrolysing): MYCTH_2096434. Alternatively: ATP + Xanthosine 5'-phosphate + L-Glutamine + H2O <=> AMP + Diphosphate + GMP + L-Glutamate (R01231, EC 6.3.5.2). Catalysed by GMP synthase (glutamine-hydrolysing): MYCTH_2096434.
3. GMP <=> GDP. ATP + GMP <=> ADP + GDP (R00332, EC 2.7.4.8). Catalysed by guanylate kinase: MYCTH_2121095, MYCTH_2310786.
4. GDP <=> GTP. ATP + GDP <=> ADP + GTP (R00330, EC 2.7.4.6). Catalysed by nucleoside-diphosphate kinase: MYCTH_2301051.

Reaction sequence 25:
1. UMP <=> UDP. ATP + UMP <=> ADP + UDP (R00158, EC 2.7.4.14). Catalysed by UMP-CMP kinase: MYCTH_2295056.
2. UDP <=> UTP. ATP + UDP <=> ADP + UTP (R00156, EC 2.7.4.6). Catalysed by nucleoside-diphosphate kinase: MYCTH_2301051.
3. UTP <=> CTP. ATP + UTP + Ammonia <=> ADP + Orthophosphate + CTP (R00571, EC 6.3.4.2). Catalysed by CTP synthase: MYCTH_2112181. Alternatively: ATP + UTP + L-Glutamine + H2O <=> ADP + Orthophosphate + CTP + L-Glutamate (R00573, EC 6.3.4.2). Catalysed by CTP synthase: MYCTH_2112181.
4. CTP <=> CDP. ATP + CDP <=> ADP + CTP (R00570, EC 2.7.4.6). Catalysed by nucleoside-diphosphate kinase: MYCTH_2301051.

Reaction sequence 26:
1. Tetrahydrofolate <=> 5,10-Methylenetetrahydrofolate. 5,10-Methylenetetrahydrofolate + Glycine + H2O <=> Tetrahydrofolate + L-Serine (R00945, EC 2.1.2.1). Catalysed by glycine hydroxymethyltransferase: MYCTH_2067613, MYCTH_2307642.
2. 5,10-Methylenetetrahydrofolate <=> 5,10-Methenyltetrahydrofolate. 5,10-Methylenetetrahydrofolate + NADP+ <=> 5,10-Methenyltetrahydrofolate + NADPH (R01220, EC 1.5.1.5). Catalysed by methylenetetrahydrofolate dehydrogenase (NADP+) / methenyltetrahydrofolate cyclohydrolase / formyltetrahydrofolate synthetase: MYCTH_2307368. Alternatively: 5,10-Methylenetetrahydrofolate + NAD+ <=> 5,10-Methenyltetrahydrofolate + NADH (R01218, EC 1.5.1.15). Catalysed by methylenetetrahydrofolate dehydrogenase (NAD+): MYCTH_2296847.
3. 5,10-Methenyltetrahydrofolate <=> 10-Formyltetrahydrofolate. 5,10-Methenyltetrahydrofolate + H2O <=> 10-Formyltetrahydrofolate + H+ (R01655, EC 3.5.4.9). Catalysed by methylenetetrahydrofolate dehydrogenase (NADP+) / methenyltetrahydrofolate cyclohydrolase / formyltetrahydrofolate synthetase: MYCTH_2307368.
4. 10-Formyltetrahydrofolate <=> Tetrahydrofolate. Tetrahydrofolate + Formate + ATP <=> ADP + Orthophosphate + 10-Formyltetrahydrofolate (R00943, EC 6.3.4.3). Catalysed by methylenetetrahydrofolate dehydrogenase (NADP+) / methenyltetrahydrofolate cyclohydrolase / formyltetrahydrofolate synthetase: MYCTH_2307368.

Reaction sequence 27:
1. Pimeloyl-[acyl-carrier protein] <=> 8-Amino-7-oxononanoate. Pimeloyl-[acyl-carrier protein] + L-Alanine <=> 8-Amino-7-oxononanoate + Acyl-carrier protein + CO2 (R10124, EC 2.3.1.47). Catalysed by 8-amino-7-oxononanoate synthase: MYCTH_2299181.
2. New starting compound: Pimeloyl-CoA <=> 8-Amino-7-oxononanoate. Pimeloyl-CoA + L-Alanine <=> 8-Amino-7-oxononanoate + CoA + CO2 (R03210, EC 2.3.1.47). Catalysed by 8-amino-7-oxononanoate synthase: MYCTH_2299181.
3. 8-Amino-7-oxononanoate <=> 7,8-Diaminononanoate. S-Adenosyl-L-methionine + 8-Amino-7-oxononanoate <=> S-Adenosyl-4-methylthio-2-oxobutanoate + 7,8-Diaminononanoate (R03231, EC 2.6.1.62). Catalysed by bifunctional dethiobiotin synthetase / spermidine---8-amino-7-oxononanoate transaminase: MYCTH_2299183.
4. 7,8-Diaminononanoate <=> Dethiobiotin. ATP + 7,8-Diaminononanoate + CO2 <=> ADP + Orthophosphate + Dethiobiotin (R03182, EC 6.3.3.3). Catalysed by bifunctional dethiobiotin synthetase / spermidine---8-amino-7-oxononanoate transaminase: MYCTH_2299183.
5. Dethiobiotin <=> Biotin. Dethiobiotin + Sulfur donor + 2 S-Adenosyl-L-methionine + 2 e- + 2 H+ <=> Biotin + 2 L-Methionine + 2 5'-Deoxyadenosine (R01078, EC 2.8.1.6). Catalysed by biotin synthase: MYCTH_2119779.

Reaction sequence 28:
1. Palmitoyl-CoA <=> 3-Dehydrosphinganine. Palmitoyl-CoA + L-Serine <=> 3-Dehydrosphinganine + CoA + CO2 (R01281, EC 2.3.1.50). Catalysed by serine palmitoyltransferase: MYCTH_2080075, MYCTH_2095122.
2. 3-Dehydrosphinganine <=> Sphinganine. Sphinganine + NADP+ <=> 3-Dehydrosphinganine + NADPH + H+ (R02978, EC 1.1.1.102). Catalysed by 3-dehydrosphinganine reductase: MYCTH_2060757.
3. Sphinganine <=> Dihydroceramide. Acyl-CoA + Sphinganine <=> CoA + Dihydroceramide (R06517, EC 2.3.1.297). Catalysed by very-long-chain ceramide synthase: MYCTH_2304458, MYCTH_2308111, MYCTH_2311044.
4. Dihydroceramide <=> N-Acylsphingosine. Dihydroceramide + 2 Ferrocytochrome b5 + Oxygen + 2 H+ <=> N-Acylsphingosine + 2 Ferricytochrome b5 + 2 H2O (R06519, EC 1.14.19.17). Catalysed by sphingolipid 4-desaturase/C4-monooxygenase: MYCTH_2314931.
5. N-Acylsphingosine <=> Sphingosine. N-Acylsphingosine + H2O <=> Fatty acid + Sphingosine (R01494, EC 3.5.1.23). Catalysed by neutral ceramidase: MYCTH_2119272, MYCTH_2300436.

Reaction sequence 29:
1. (Glc)3 (GlcNAc)2 (Man)9 (Asn)1 <=> (Glc)2 (GlcNAc)2 (Man)9 (Asn)1. H2O + G00009 <=> beta-D-Glucose + G00171 (R05979, EC 3.2.1.106). Catalysed by mannosyl-oligosaccharide glucosidase: MYCTH_2302289.
2. (Glc)2 (GlcNAc)2 (Man)9 (Asn)1 <=> (Glc)1 (GlcNAc)2 (Man)9 (Asn)1. H2O + G00171 <=> D-Glucose + G00010 (R05980, EC 3.2.1.207). Catalysed by mannosyl-oligosaccharide alpha-1,3-glucosidase: MYCTH_2301053.
3. (Glc)1 (GlcNAc)2 (Man)9 (Asn)1 <=> (GlcNAc)2 (Man)9 (Asn)1. H2O + G00010 <=> D-Glucose + G00011 (R05981, EC 3.2.1.207). Catalysed by mannosyl-oligosaccharide alpha-1,3-glucosidase: MYCTH_2301053.
4. (GlcNAc)2 (Man)9 (Asn)1 <=> (GlcNAc)2 (Man)8 (Asn)1. H2O + G00011 <=> D-Mannose + G10694 (R06722, EC 3.2.1.209). Catalysed by endoplasmic reticulum Man9GlcNAc2 1,2-alpha-mannosidase: MYCTH_2294863.
5. (GlcNAc)2 (Man)8 (Asn)1 <=> (GlcNAc)2 (Man)5 (Asn)1. G10694 + 3 H2O <=> G00012 + 3 D-Mannose (R12479, EC 3.2.1.113). Catalysed by mannosyl-oligosaccharide alpha-1,2-mannosidase: MYCTH_2139585, MYCTH_2296171, MYCTH_2301771, MYCTH_2308771, MYCTH_2310830, MYCTH_2313159.

Reaction sequence 30:
1. L-Glutamate <=> 4-Aminobutanoate. L-Glutamate <=> 4-Aminobutanoate + CO2 (R00261, EC 4.1.1.15). Catalysed by glutamate decarboxylase: MYCTH_2308594, MYCTH_77970.
2. 4-Aminobutanoate <=> Succinate semialdehyde. 4-Aminobutanoate + 2-Oxoglutarate <=> Succinate semialdehyde + L-Glutamate (R01648, EC 2.6.1.19). Catalysed by 4-aminobutyrate aminotransferase / (S)-3-amino-2-methylpropionate transaminase: MYCTH_2304900.
3. Succinate semialdehyde <=> Succinate. Succinate semialdehyde + NAD+ + H2O <=> Succinate + NADH + H+ (R00713, EC 1.2.1.16). Catalysed by succinate-semialdehyde dehydrogenase / glutarate-semialdehyde dehydrogenase: MYCTH_2294077. Alternatively: Succinate semialdehyde + NADP+ + H2O <=> Succinate + NADPH + H+ (R00714, EC 1.2.1.16, 1.2.1.79). Catalysed by succinate-semialdehyde dehydrogenase / glutarate-semialdehyde dehydrogenase: MYCTH_2294077.

Reaction sequence 31:
1. L-Methionine <=> S-Adenosyl-L-methionine. Reaction R00177 (MYCTH_2313783), as in step 1 of reaction sequence 14.
2. S-Adenosyl-L-methionine <=> S-Adenosyl-L-homocysteine. S-Adenosyl-L-methionine + DNA cytosine <=> S-Adenosyl-L-homocysteine + 5-Methylcytosine in DNA (R04858, EC 2.1.1.37). Catalysed by DNA (cytosine-5)-methyltransferase 1: MYCTH_2048131, MYCTH_2095291.
3. S-Adenosyl-L-homocysteine <=> L-Homocysteine. S-Adenosyl-L-homocysteine + H2O <=> Adenosine + L-Homocysteine (R00192, EC 3.13.2.1). Catalysed by adenosylhomocysteinase: MYCTH_2299664.
4. L-Serine + L-Homocysteine <=> L-Cystathionine. L-Serine + L-Homocysteine <=> L-Cystathionine + H2O (R01290, EC 4.2.1.22). Catalysed by cystathionine beta-synthase: MYCTH_2080506.

Reaction sequence 32:
1. IMP <=> N6-(1,2-Dicarboxyethyl)-AMP. GTP + IMP + L-Aspartate <=> GDP + Orthophosphate + N6-(1,2-Dicarboxyethyl)-AMP (R01135, EC 6.3.4.4). Catalysed by adenylosuccinate synthase: MYCTH_2304768.
2. N6-(1,2-Dicarboxyethyl)-AMP <=> AMP. N6-(1,2-Dicarboxyethyl)-AMP <=> Fumarate + AMP (R01083, EC 4.3.2.2). Catalysed by adenylosuccinate lyase: MYCTH_2304164.
3. AMP => ADP. ATP + AMP <=> 2 ADP (R00127, EC 2.7.4.3). Catalysed by adenylate kinase: MYCTH_2316525; adenylate kinase: MYCTH_2057861. Alternatively: Nucleoside triphosphate + AMP <=> NDP + ADP (R00333, EC 2.7.4.10). Catalysed by nucleoside-triphosphate--adenylate kinase: MYCTH_2294003.
4. ADP <=> ATP. ATP + NDP <=> ADP + Nucleoside triphosphate (R00331, EC 2.7.4.6). Catalysed by nucleoside-diphosphate kinase: MYCTH_2301051.

Reaction sequence 33:
1. Glycine + Lipoylprotein <=> [Protein]-S8-aminomethyldihydrolipoyllysine + CO2 (R03425, EC 1.4.4.2). Catalysed by glycine cleavage system P protein (glycine dehydrogenase): MYCTH_2311083.
2. [Protein]-S8-aminomethyldihydrolipoyllysine + Tetrahydrofolate <=> Dihydrolipoylprotein + 5,10-Methylenetetrahydrofolate + Ammonia (R04125, EC 2.1.2.10). Catalysed by glycine cleavage system T protein (aminomethyltransferase): MYCTH_2313750.
3. Dihydrolipoylprotein <=> Lipoylprotein. Dihydrolipoylprotein + NAD+ <=> Lipoylprotein + NADH + H+ (R03815, EC 1.8.1.4). Catalysed by dihydrolipoyl dehydrogenase: MYCTH_2309210.
4. From the substrate of step 2: Glycine + Tetrahydrofolate <=> Ammonia + 5,10-Methylenetetrahydrofolate. Glycine + Tetrahydrofolate + NAD+ <=> 5,10-Methylenetetrahydrofolate + Ammonia + CO2 + NADH + H+ (R01221, EC 1.4.1.27). Catalysed by glycine cleavage system P protein (glycine dehydrogenase): MYCTH_2311083; dihydrolipoyl dehydrogenase: MYCTH_2309210; glycine cleavage system T protein (aminomethyltransferase): MYCTH_2313750; glycine cleavage system H protein: MYCTH_2301499.

Reaction sequence 34:
1. D-Galactose <=> alpha-D-Galactose (R10619, EC 5.1.3.3). Catalysed by aldose 1-epimerase: MYCTH_103702, MYCTH_2082283, MYCTH_57502.
2. alpha-D-Galactose <=> alpha-D-Galactose 1-phosphate. ATP + alpha-D-Galactose <=> ADP + alpha-D-Galactose 1-phosphate (R01092, EC 2.7.1.6). Catalysed by galactokinase: MYCTH_2299590.
3. alpha-D-Galactose 1-phosphate + UDP-glucose <=> UDP-alpha-D-galactose + D-Glucose 1-phosphate. UDP-glucose + alpha-D-Galactose 1-phosphate <=> D-Glucose 1-phosphate + UDP-alpha-D-galactose (R00955, EC 2.7.7.12). Catalysed by UDPglucose--hexose-1-phosphate uridylyltransferase: MYCTH_2120854.
4. UDP-alpha-D-galactose <=> UDP-glucose. UDP-glucose <=> UDP-alpha-D-galactose (R00291, EC 5.1.3.2). Catalysed by UDP-glucose 4-epimerase: MYCTH_2310252.

Reaction sequence 35:
1. Nitrate <=> Nitrite. Nitrite + NAD+ + H2O <=> Nitrate + NADH + H+ (R00794, EC 1.7.1.1, 1.7.1.2). Catalysed by nitrate reductase (NAD(P)H): MYCTH_2299273. Alternatively: Nitrite + NADP+ + H2O <=> Nitrate + NADPH + H+ (R00796, EC 1.7.1.2, 1.7.1.3). Catalysed by nitrate reductase (NAD(P)H): MYCTH_2299273.
2. Nitrite <=> Ammonia. Ammonia + 3 NAD+ + 2 H2O <=> Nitrite + 3 NADH + 3 H+ (R00787, EC 1.7.1.4). Catalysed by nitrite reductase (NAD(P)H): MYCTH_2306799. Alternatively: Ammonia + 3 NADP+ + 2 H2O <=> Nitrite + 3 NADPH + 3 H+ (R00789, EC 1.7.1.4). Catalysed by nitrite reductase (NAD(P)H): MYCTH_2306799.

Reaction sequence 36:
1. 3-Methyl-2-oxobutanoic acid + Acetyl-CoA <=> alpha-Isopropylmalate. alpha-Isopropylmalate + CoA <=> Acetyl-CoA + 3-Methyl-2-oxobutanoic acid + H2O (R01213, EC 2.3.3.13). Catalysed by 2-isopropylmalate synthase: MYCTH_109978.
2. alpha-Isopropylmalate => (2R,3S)-3-Isopropylmalate. alpha-Isopropylmalate <=> 2-Isopropylmaleate + H2O (R03968, EC 4.2.1.33). Catalysed by 3-isopropylmalate dehydratase: MYCTH_2299349. Then: (2R,3S)-3-Isopropylmalate <=> 2-Isopropylmaleate + H2O (R04001, EC 4.2.1.33). Catalysed by 3-isopropylmalate dehydratase: MYCTH_2299349.
3. (2R,3S)-3-Isopropylmalate <=> 4-Methyl-2-oxopentanoate. (2R,3S)-3-Isopropylmalate + NAD+ <=> (2S)-2-Isopropyl-3-oxosuccinate + NADH + H+ (R04426, EC 1.1.1.85). Catalysed by 3-isopropylmalate dehydrogenase: MYCTH_2304102. Then: 4-Methyl-2-oxopentanoate + CO2 <=> (2S)-2-Isopropyl-3-oxosuccinate (R01652). Non-enzymatic.

Reaction sequence 37:
1. Acetyl-CoA <=> Malonyl-CoA. ATP + Acetyl-CoA + HCO3- <=> ADP + Orthophosphate + Malonyl-CoA (R00742, EC 6.4.1.2). Catalysed by acetyl-CoA carboxylase / biotin carboxylase 1: MYCTH_2299715.
2. Malonyl-CoA <=> Malonyl-[acyl-carrier protein]. Malonyl-CoA + Acyl-carrier protein <=> CoA + Malonyl-[acyl-carrier protein] (R01626, EC 2.3.1.39, 2.3.1.86). Catalysed by [acyl-carrier-protein] S-malonyltransferase: MYCTH_2307432; fatty acid synthase subunit beta, fungi type: MYCTH_2310228.
3. From the substrate of step 1: Acetyl-CoA <=> Acetyl-[acyl-carrier protein]. Acetyl-CoA + Acyl-carrier protein <=> CoA + Acetyl-[acyl-carrier protein] (R01624, EC 2.3.1.86). Catalysed by fatty acid synthase subunit beta, fungi type: MYCTH_2310228.
4. Acetyl-[acyl-carrier protein] + Malonyl-[acyl-carrier protein] <=> Acetoacetyl-[acp]. Reaction R04355 (MYCTH_2310232, MYCTH_2303929), as in step 1 of reaction sequence 1.

Reaction sequence 38:
1. sn-Glycerol 3-phosphate <=> 1-Acyl-sn-glycerol 3-phosphate. sn-Glycerol 3-phosphate + Acyl-CoA <=> 1-Acyl-sn-glycerol 3-phosphate + CoA (R00851, EC 2.3.1.15). Catalysed by glycerol-3-phosphate O-acyltransferase / dihydroxyacetone phosphate acyltransferase: MYCTH_2306608.
2. 1-Acyl-sn-glycerol 3-phosphate <=> Phosphatidate. Phosphatidate + CoA <=> 1-Acyl-sn-glycerol 3-phosphate + Acyl-CoA (R02241, EC 2.3.1.51). Catalysed by lysophosphatidate acyltransferase: MYCTH_2303614; lysophospholipid acyltransferase: MYCTH_2304133; TAG lipase / steryl ester hydrolase / phospholipase A2 / LPA acyltransferase: MYCTH_2308988; 1-acylglycerol-3-phosphate O-acyltransferase: MYCTH_2090897.
3. Phosphatidate <=> 1,2-Diacyl-sn-glycerol. Phosphatidate + H2O <=> 1,2-Diacyl-sn-glycerol + Orthophosphate (R02239, EC 3.1.3.4). Catalysed by phosphatidate phosphatase LPIN: MYCTH_2296156.
4. 1,2-Diacyl-sn-glycerol <=> Triacylglycerol. Triacylglycerol + CoA <=> 1,2-Diacyl-sn-glycerol + Acyl-CoA (R02251, EC 2.3.1.20). Catalysed by diacylglycerol O-acyltransferase 1: MYCTH_2303878.

Reaction sequence 39:
1. D-Fructose 6-phosphate <=> D-Glucosamine 6-phosphate. L-Glutamine + D-Fructose 6-phosphate <=> L-Glutamate + D-Glucosamine 6-phosphate (R00768, EC 2.6.1.16). Catalysed by glutamine---fructose-6-phosphate transaminase (isomerizing): MYCTH_2313833.
2. D-Glucosamine 6-phosphate <=> N-Acetyl-D-glucosamine 6-phosphate. Acetyl-CoA + D-Glucosamine 6-phosphate <=> CoA + N-Acetyl-D-glucosamine 6-phosphate (R02058, EC 2.3.1.4). Catalysed by glucosamine-phosphate N-acetyltransferase: MYCTH_2310909.
3. N-Acetyl-D-glucosamine 6-phosphate <=> N-Acetyl-alpha-D-glucosamine 1-phosphate (R08193, EC 5.4.2.3). Catalysed by phosphoacetylglucosamine mutase: MYCTH_76680.
4. N-Acetyl-alpha-D-glucosamine 1-phosphate <=> UDP-N-acetyl-alpha-D-glucosamine. UTP + N-Acetyl-alpha-D-glucosamine 1-phosphate <=> Diphosphate + UDP-N-acetyl-alpha-D-glucosamine (R00416, EC 2.7.7.23). Catalysed by UDP-N-acetylglucosamine/UDP-N-acetylgalactosamine diphosphorylase: MYCTH_2294496.

Reaction sequence 40:
1. L-Ornithine <=> L-Glutamate 5-semialdehyde. L-Ornithine + 2-Oxoglutarate <=> L-Glutamate 5-semialdehyde + L-Glutamate (R00667, EC 2.6.1.13). Catalysed by ornithine--oxo-acid transaminase: MYCTH_2303566.
2. L-Glutamate 5-semialdehyde <=> (S)-1-Pyrroline-5-carboxylate. L-Glutamate 5-semialdehyde <=> (S)-1-Pyrroline-5-carboxylate + H2O (R03314). Non-enzymatic.
3. (S)-1-Pyrroline-5-carboxylate <=> L-Proline. L-Proline + NAD+ <=> (S)-1-Pyrroline-5-carboxylate + NADH + H+ (R01248, EC 1.5.1.2). Catalysed by pyrroline-5-carboxylate reductase: MYCTH_2109970, MYCTH_2303701. Alternatively: L-Proline + NADP+ <=> (S)-1-Pyrroline-5-carboxylate + NADPH + H+ (R01251, EC 1.5.1.2). Catalysed by pyrroline-5-carboxylate reductase: MYCTH_2109970, MYCTH_2303701.
4. L-Proline <=> (S)-1-Pyrroline-5-carboxylate. L-Proline + Quinone <=> (S)-1-Pyrroline-5-carboxylate + Hydroquinone (R01253, EC 1.5.5.2). Catalysed by proline dehydrogenase: MYCTH_2315754.

Reaction sequence 41:
1. (R)-Mevalonate <=> Mevalonyl-CoA (R13751). Catalysed by mevalonyl-CoA ligase: MYCTH_2308996.
2. Mevalonyl-CoA <=> Anhydromevalonyl-CoA. Mevalonyl-CoA <=> Anhydromevalonyl-CoA + H2O (R13752). Catalysed by mevalonyl-CoA hydratase: MYCTH_112802.
3. New starting compound: L-Ornithine <=> N5-Hydroxy-L-ornithine. L-Ornithine + NADH + H+ + Oxygen <=> N5-Hydroxy-L-ornithine + NAD+ + H2O (R10790, EC 1.14.13.196). Catalysed by L-ornithine N5-monooxygenase: MYCTH_73194. Alternatively: L-Ornithine + NADPH + H+ + Oxygen <=> N5-Hydroxy-L-ornithine + NADP+ + H2O (R10789, EC 1.14.13.195, 1.14.13.196). Catalysed by L-ornithine N5-monooxygenase: MYCTH_73194.
4. Anhydromevalonyl-CoA + N5-Hydroxy-L-ornithine <=> N5-Anhydromevalonyl-N5-hydroxy-L-ornithine. N5-Hydroxy-L-ornithine + Anhydromevalonyl-CoA <=> N5-Anhydromevalonyl-N5-hydroxy-L-ornithine + CoA (R13753, EC 2.3.1.-). Catalysed by N5-hydroxy-L-ornithine N5-transacylase: MYCTH_2112226, MYCTH_59137.
5. N5-Anhydromevalonyl-N5-hydroxy-L-ornithine <=> Fusarinine C. 3 N5-Anhydromevalonyl-N5-hydroxy-L-ornithine <=> Fusarinine C (R13754). Catalysed by fusarinine C synthase: MYCTH_112805.

Reaction sequence 42:
1. 3-Phospho-D-glycerate <=> 3-Phosphonooxypyruvate. 3-Phospho-D-glycerate + NAD+ <=> 3-Phosphonooxypyruvate + NADH + H+ (R01513, EC 1.1.1.95). Catalysed by D-3-phosphoglycerate dehydrogenase / 2-oxoglutarate reductase: MYCTH_2306993, MYCTH_2314616.
2. 3-Phosphonooxypyruvate <=> O-Phospho-L-serine. O-Phospho-L-serine + 2-Oxoglutarate <=> 3-Phosphonooxypyruvate + L-Glutamate (R04173, EC 2.6.1.52). Catalysed by phosphoserine aminotransferase: MYCTH_2301266.
3. O-Phospho-L-serine <=> L-Serine. O-Phospho-L-serine + H2O <=> L-Serine + Orthophosphate (R00582, EC 3.1.3.3). Catalysed by phosphoserine phosphatase: MYCTH_2298134.

Reaction sequence 43:
1. Dimethylallyl diphosphate + Isopentenyl diphosphate <=> Geranyl diphosphate. Dimethylallyl diphosphate + Isopentenyl diphosphate <=> Diphosphate + Geranyl diphosphate (R01658, EC 2.5.1.1). Catalysed by farnesyl diphosphate synthase: MYCTH_115096; geranylgeranyl diphosphate synthase, type III: MYCTH_2300227.
2. Geranyl diphosphate + Isopentenyl diphosphate <=> trans,trans-Farnesyl diphosphate. Geranyl diphosphate + Isopentenyl diphosphate <=> Diphosphate + trans,trans-Farnesyl diphosphate (R02003, EC 2.5.1.10). Catalysed by farnesyl diphosphate synthase: MYCTH_115096; geranylgeranyl diphosphate synthase, type III: MYCTH_2300227.
3. trans,trans-Farnesyl diphosphate + Isopentenyl diphosphate <=> Geranylgeranyl diphosphate. trans,trans-Farnesyl diphosphate + Isopentenyl diphosphate <=> Diphosphate + Geranylgeranyl diphosphate (R02061, EC 2.5.1.29). Catalysed by geranylgeranyl diphosphate synthase, type III: MYCTH_2300227.

Reaction sequence 44:
1. L-Glutamate <=> L-Glutamyl 5-phosphate. ATP + L-Glutamate <=> ADP + L-Glutamyl 5-phosphate (R00239, EC 2.7.2.11). Catalysed by glutamate 5-kinase: MYCTH_2305269.
2. L-Glutamyl 5-phosphate <=> L-Glutamate 5-semialdehyde. L-Glutamate 5-semialdehyde + Orthophosphate + NADP+ <=> L-Glutamyl 5-phosphate + NADPH + H+ (R03313, EC 1.2.1.41). Catalysed by glutamate-5-semialdehyde dehydrogenase: MYCTH_2300236.
3. L-Glutamate 5-semialdehyde <=> (S)-1-Pyrroline-5-carboxylate. L-Glutamate 5-semialdehyde <=> (S)-1-Pyrroline-5-carboxylate + H2O (R03314). Non-enzymatic.
4. (S)-1-Pyrroline-5-carboxylate <=> L-Proline. Reaction R01251 (MYCTH_2109970, MYCTH_2303701), as in step 3 of reaction sequence 40.

Reaction sequence 45:
1. Triacylglycerol <=> 1,2-Diacyl-sn-glycerol. Triacylglycerol + H2O <=> 1,2-Diacyl-sn-glycerol + Fatty acid (R02250, EC 3.1.1.3). Catalysed by triacylglycerol lipase: MYCTH_2307345; TAG lipase / steryl ester hydrolase / phospholipase A2 / LPA acyltransferase: MYCTH_2308988; TAG lipase / lysophosphatidylethanolamine acyltransferase: MYCTH_2294774; lipase ATG15: MYCTH_2303752.
2. 1,2-Diacyl-sn-glycerol <=> 1-Acylglycerol. 1,2-Diacyl-sn-glycerol + H2O <=> 1-Acylglycerol + Fatty acid (R02687, EC 3.1.1.3). Catalysed by triacylglycerol lipase: MYCTH_2307345; TAG lipase / steryl ester hydrolase / phospholipase A2 / LPA acyltransferase: MYCTH_2308988; TAG lipase / lysophosphatidylethanolamine acyltransferase: MYCTH_2294774; lipase ATG15: MYCTH_2303752.
3. 1-Acylglycerol <=> Glycerol. 1-Acylglycerol + H2O <=> Glycerol + Fatty acid (R01351, EC 3.1.1.23). Catalysed by acylglycerol lipase: MYCTH_2301304.

Reaction sequence 46:
1. alpha-D-Glucose <=> alpha-D-Glucose 6-phosphate. Reaction R01786 (MYCTH_2295756, MYCTH_2297364, MYCTH_2306777), as in step 1 of reaction sequence 10.
2. alpha-D-Glucose 6-phosphate <=> D-Glucose 1-phosphate. D-Glucose 1-phosphate <=> alpha-D-Glucose 6-phosphate (R00959, EC 5.4.2.2). Catalysed by phosphoglucomutase: MYCTH_2296536.
3. D-Glucose 1-phosphate <=> UDP-glucose. UTP + D-Glucose 1-phosphate <=> Diphosphate + UDP-glucose (R00289, EC 2.7.7.9). Catalysed by UTP--glucose-1-phosphate uridylyltransferase: MYCTH_2294959.

Reaction sequence 47:
1. Phosphatidylethanolamine <=> Phosphatidyl-N-methylethanolamine. S-Adenosyl-L-methionine + Phosphatidylethanolamine <=> S-Adenosyl-L-homocysteine + Phosphatidyl-N-methylethanolamine (R02056, EC 2.1.1.17). Catalysed by phosphatidylethanolamine/phosphatidyl-N-methylethanolamine N-methyltransferase: MYCTH_2094032; phosphatidylethanolamine N-methyltransferase: MYCTH_2298766.
2. Phosphatidyl-N-methylethanolamine <=> Phosphatidyl-N-dimethylethanolamine. S-Adenosyl-L-methionine + Phosphatidyl-N-methylethanolamine <=> S-Adenosyl-L-homocysteine + Phosphatidyl-N-dimethylethanolamine (R03424, EC 2.1.1.71). Catalysed by phosphatidylethanolamine/phosphatidyl-N-methylethanolamine N-methyltransferase: MYCTH_2094032.
3. Phosphatidyl-N-dimethylethanolamine <=> Phosphatidylcholine. S-Adenosyl-L-methionine + Phosphatidyl-N-dimethylethanolamine <=> S-Adenosyl-L-homocysteine + Phosphatidylcholine (R01320, EC 2.1.1.71). Catalysed by phosphatidylethanolamine/phosphatidyl-N-methylethanolamine N-methyltransferase: MYCTH_2094032.

Reaction sequence 48:
1. Ethanolamine <=> Ethanolamine phosphate. ATP + Ethanolamine <=> ADP + Ethanolamine phosphate (R01468, EC 2.7.1.82). Catalysed by ethanolamine kinase: MYCTH_2296676.
2. Ethanolamine phosphate <=> CDP-ethanolamine. CTP + Ethanolamine phosphate <=> Diphosphate + CDP-ethanolamine (R02038, EC 2.7.7.14). Catalysed by ethanolamine-phosphate cytidylyltransferase: MYCTH_2302666.
3. CDP-ethanolamine <=> Phosphatidylethanolamine. CDP-ethanolamine + 1,2-Diacyl-sn-glycerol <=> CMP + Phosphatidylethanolamine (R02057, EC 2.7.8.1). Catalysed by ethanolaminephosphotransferase: MYCTH_2294110, MYCTH_2298163.

Reaction sequence 49:
1. Phosphatidate <=> CDP-diacylglycerol. CTP + Phosphatidate <=> Diphosphate + CDP-diacylglycerol (R01799, EC 2.7.7.41). Catalysed by phosphatidate cytidylyltransferase: MYCTH_2134429.
2. CDP-diacylglycerol <=> Phosphatidylserine. CDP-diacylglycerol + L-Serine <=> CMP + Phosphatidylserine (R01800, EC 2.7.8.8). Catalysed by CDP-diacylglycerol---serine O-phosphatidyltransferase: MYCTH_2309299.
3. Phosphatidylserine <=> Phosphatidylethanolamine. Phosphatidylserine <=> Phosphatidylethanolamine + CO2 (R02055, EC 4.1.1.65). Catalysed by phosphatidylserine decarboxylase: MYCTH_2300482, MYCTH_2302034, MYCTH_2308819.

Reaction sequence 50:
1. Carbamoyl phosphate + L-Ornithine <=> L-Citrulline. Carbamoyl phosphate + L-Ornithine <=> Orthophosphate + L-Citrulline (R01398, EC 2.1.3.3). Catalysed by ornithine carbamoyltransferase: MYCTH_2312501.
2. L-Citrulline + L-Aspartate <=> N-(L-Arginino)succinate. ATP + L-Citrulline + L-Aspartate <=> AMP + Diphosphate + N-(L-Arginino)succinate (R01954, EC 6.3.4.5). Catalysed by argininosuccinate synthase: MYCTH_2312789.
3. N-(L-Arginino)succinate <=> L-Arginine + Fumarate. N-(L-Arginino)succinate <=> Fumarate + L-Arginine (R01086, EC 4.3.2.1). Catalysed by argininosuccinate lyase: MYCTH_2307770.

Reaction sequence 51 (genes listed for only part of it):
1. D-Glucose 1-phosphate <=> UDP-glucose. Reaction R00289 (MYCTH_2294959), as in step 3 of reaction sequence 46.
2. UDP-glucose <=> Amylose. UDP-glucose + Amylose <=> UDP + Amylose (R00292, EC 2.4.1.11). Catalysed by glycogen synthase: MYCTH_2301334; glycogenin: MYCTH_2301308.
3. From the substrate of step 1: D-Glucose 1-phosphate <=> ADP-glucose. Reaction R00948. No gene is listed for this step.
4. ADP-glucose <=> Amylose. Reaction R02421. No gene is listed for this step.
5. Amylose <=> Starch (R02110, EC 2.4.1.18). Catalysed by 1,4-alpha-glucan branching enzyme: MYCTH_2312374.

Reaction sequence 52:
1. L-Histidine <=> Hercynine. L-Histidine + 3 S-Adenosyl-L-methionine + H+ <=> Hercynine + 3 S-Adenosyl-L-homocysteine (R01169, EC 2.1.1.44). Catalysed by L-histidine Nalpha-methyltransferase / hercynylcysteine S-oxide synthase: MYCTH_2074210.
2. Hercynine <=> S-(Hercyn-2-yl)-L-cysteine S-oxide. Hercynine + L-Cysteine + Oxygen <=> S-(Hercyn-2-yl)-L-cysteine S-oxide + H2O (R11014, EC 1.21.3.10). Catalysed by L-histidine Nalpha-methyltransferase / hercynylcysteine S-oxide synthase: MYCTH_2074210.
3. S-(Hercyn-2-yl)-L-cysteine S-oxide <=> Ergothioneine. S-(Hercyn-2-yl)-L-cysteine S-oxide + Reduced acceptor <=> Ergothioneine + Pyruvate + Ammonia + Acceptor (R11023, EC 4.4.1.36). Catalysed by hercynylcysteine S-oxide lyase: MYCTH_2305611.

Reaction sequence 53:
1. D-Mannose <=> D-Mannose 6-phosphate. ATP + D-Mannose <=> ADP + D-Mannose 6-phosphate (R01326, EC 2.7.1.1). Catalysed by hexokinase: MYCTH_2295756, MYCTH_2297364, MYCTH_2306777.
2. D-Mannose 6-phosphate <=> D-Mannose 1-phosphate (R01818, EC 5.4.2.8). Catalysed by phosphomannomutase: MYCTH_2294943.
3. D-Mannose 1-phosphate <=> GDP-mannose. GTP + D-Mannose 1-phosphate <=> Diphosphate + GDP-mannose (R00885, EC 2.7.7.13). Catalysed by mannose-1-phosphate guanylyltransferase: MYCTH_2306158, MYCTH_2306594.

Reaction sequence 54:
1. L-Arginine <=> L-Ornithine. L-Arginine + H2O <=> L-Ornithine + Urea (R00551, EC 3.5.3.1). Catalysed by arginase: MYCTH_2309375.
2. L-Ornithine <=> Putrescine. L-Ornithine <=> Putrescine + CO2 (R00670, EC 4.1.1.17). Catalysed by ornithine decarboxylase: MYCTH_2300555, MYCTH_2300746.

Reaction sequence 55:
1. L-Glutamate <=> gamma-L-Glutamyl-L-cysteine. ATP + L-Glutamate + L-Cysteine <=> ADP + Orthophosphate + gamma-L-Glutamyl-L-cysteine (R00894, EC 6.3.2.2). Catalysed by glutamate---cysteine ligase catalytic subunit: MYCTH_2124996; glutamate---cysteine ligase regulatory subunit: MYCTH_2300124.
2. gamma-L-Glutamyl-L-cysteine <=> Glutathione. ATP + gamma-L-Glutamyl-L-cysteine + Glycine <=> ADP + Orthophosphate + Glutathione (R00497, EC 6.3.2.3). Catalysed by glutathione synthase: MYCTH_2304142.

Reaction sequence 56:
1. Sphingosine <=> Sphingosine 1-phosphate. Sphingosine + ATP <=> Sphingosine 1-phosphate + ADP (R01926, EC 2.7.1.91). Catalysed by sphingosine kinase: MYCTH_2299645.
2. Sphingosine 1-phosphate <=> Ethanolamine phosphate. Sphingosine 1-phosphate <=> Ethanolamine phosphate + Hexadecenal (R06516, EC 4.1.2.27). Catalysed by sphinganine-1-phosphate aldolase: MYCTH_2312755.

Reaction sequence 57:
1. Starch <=> D-Glucose 1-phosphate. Starch + Orthophosphate <=> Amylose + D-Glucose 1-phosphate (R02111, EC 2.4.1.1). Catalysed by glycogen phosphorylase: MYCTH_2309843; glycogen debranching enzyme: MYCTH_2295601.
2. D-Glucose 1-phosphate <=> D-Glucose 6-phosphate (R08639, EC 5.4.2.2). Catalysed by phosphoglucomutase: MYCTH_2296536.

Reaction sequence 58:
1. Octanoyl-[acp] <=> [Glycine cleavage system H]-N6-octanoyl-L-lysine. Octanoyl-[acp] + Glycine cleavage system H <=> [Glycine cleavage system H]-N6-octanoyl-L-lysine + Acyl-carrier protein (R12428, EC 2.3.1.181). Catalysed by lipoyl(octanoyl) transferase 2: MYCTH_2297331.
2. [Glycine cleavage system H]-N6-octanoyl-L-lysine <=> Dihydrolipoylprotein. [Glycine cleavage system H]-N6-octanoyl-L-lysine + [Fe-S] cluster scaffold protein carrying a [4Fe-4S]2+ cluster + 2 S-Adenosyl-L-methionine + 2 Reduced [2Fe-2S] ferredoxin + 8 H+ <=> Dihydrolipoylprotein + [Fe-S] cluster scaffold protein + 2 Hydrogen sulfide + 4 Fe2+ + 2 L-Methionine + 2 5'-Deoxyadenosine + 2 Oxidized [2Fe-2S] ferredoxin (R12424, EC 2.8.1.8). Catalysed by lipoyl synthase: MYCTH_2297436.

Reaction sequence 59:
1. L-Ornithine <=> N5-Hydroxy-L-ornithine. Reaction R10789 (MYCTH_73194), as in step 3 of reaction sequence 41.
2. N5-Hydroxy-L-ornithine <=> N5-Acetyl-N5-hydroxy-L-ornithine. N5-Hydroxy-L-ornithine + Acetyl-CoA <=> N5-Acetyl-N5-hydroxy-L-ornithine + CoA (R13749, EC 2.3.1.-). Catalysed by N5-hydroxyornithine acetyltransferase: MYCTH_2305724.
3. N5-Acetyl-N5-hydroxy-L-ornithine <=> Ferricrocin. 3 N5-Acetyl-N5-hydroxy-L-ornithine + 2 Glycine + L-Serine <=> Ferricrocin (R13750). Catalysed by ferricrocin synthase: MYCTH_97310.

Reaction sequence 60 (genes listed for only part of it):
1. Palmitoyl-CoA <=> trans-Hexadec-2-enoyl-CoA. Palmitoyl-CoA + FAD <=> trans-Hexadec-2-enoyl-CoA + FADH2 (R01279, EC 1.3.8.7). Catalysed by acyl-CoA dehydrogenase: MYCTH_2301430.
2. trans-Hexadec-2-enoyl-CoA <=> (S)-3-Hydroxyhexadecanoyl-CoA. (S)-3-Hydroxyhexadecanoyl-CoA <=> trans-Hexadec-2-enoyl-CoA + H2O (R04738, EC 4.2.1.17). Catalysed by enoyl-CoA hydratase: MYCTH_2303755.
3. (S)-3-Hydroxyhexadecanoyl-CoA <=> 3-Oxopalmitoyl-CoA. Reaction R04737. No gene is listed for this step.
4. 3-Oxopalmitoyl-CoA <=> Tetradecanoyl-CoA + Acetyl-CoA. Tetradecanoyl-CoA + Acetyl-CoA <=> CoA + 3-Oxopalmitoyl-CoA (R03991, EC 2.3.1.16). Catalysed by acetyl-CoA acyltransferase 1: MYCTH_108115, MYCTH_111331, MYCTH_2307188.
5. Tetradecanoyl-CoA <=> trans-Tetradec-2-enoyl-CoA. Tetradecanoyl-CoA + FAD <=> trans-Tetradec-2-enoyl-CoA + FADH2 (R03990, EC 1.3.8.7). Catalysed by acyl-CoA dehydrogenase: MYCTH_2301430.

The pathway described above: Metabolic pathways - Thermothelomyces thermophilus
KEGG pathway mtm01100
